Glycerolipid metabolism in Clostridioides difficile M68
Subsystem of 699037.5 (emmamglass/PATHGENN), a genome-scale metabolic model of Clostridioides difficile M68. It holds 7 reactions and 13 genes.
The model file names no subsystems; reactions are grouped by the subsystem or pathway that their identifiers have in BiGG, VMH, KEGG or MetaCyc, so a group may be only a fragment of its pathway.
Gene identifiers with a prefix, such as cdc:CD196_2070, appear to be sequence matches in KEGG and can belong to other species.

1. D-Glyceraldehyde:Nad+ Oxidoreductase (rxn32139_c), EC 1.2.1.3
   D-Glyceraldehyde + H2O + NAD → Glycerate + NADH + 2 H+  (cytosol)
   Genes: cdc:CD196_2070

2. Acyl-Coa:1,2-Diacyl-Sn-Glycerol O-Acyltransferase (rxn06145_c), EC 2.3.1.20
   Triglyceride + CoA ⇌ Acyl-CoA + 1,2-Diacyl-sn-glycerol  (cytosol)
   Genes: sals:SLNWT_5536

3. ATP:1,2-diacylglycerol 3-phosphotransferase (rxn06139_c), EC 2.7.1.107
   1,2-Diacyl-sn-glycerol + ATP ⇌ 1,2-diacyl-sn-glycerol 3-phosphate + ADP + H+  (cytosol)
   Genes: cdf:CD630_24390 or apr:Apre_0330 or pdc:CDIF630_02283

4. UDPglucose:1,2-diacylglycerol 3-D-glucosyltransferase (rxn06219_c), EC 2.4.1.157, 2.4.1.336
   UDP-glucose + 1,2-Diacyl-sn-glycerol ⇌ Glcbeta1->3acyl2Gro + UDP  (cytosol)
   Genes: tur:AT726_09390 or mpz:Marpi_0366 or tnr:Thena_0183 or cdf:CD630_00190 or cdc:CD196_1208

5. Diglucosyl diacylglycerol synthase (rxn06671_c), EC 2.4.1.-, 2.4.1.315
   Glcbeta1->3acyl2Gro + UDP-glucose ⇌ Diglucosyl-diacylglycerol + UDP  (cytosol)
   Genes: tur:AT726_09390 or cdf:CD630_00190 or cdc:CD196_1208

6. Monoacylglycerol Acylhydrolase (rxn15667_c), EC 3.1.1.23, 3.1.1.79
   Glyceride + H2O ⇌ Carboxylic acid + H+ + Glycerol  (cytosol)
   Genes: pob:LPB03_09055

7. ATP:glycerol 3-phosphotransferase (rxn00615_c), EC 2.7.1.30
   ATP + Glycerol ⇌ ADP + H+ + Glycerol-3-phosphate  (cytosol)
   Genes: cdf:CD630_07410 or cdc:CD196_1250